Pathway: Fatty acid metabolism - Nocardioides faecalis
KEGG pathway nfc01212
Organism: Nocardioides faecalis (Prokaryotes > Bacteria > Actinomycetota > Nocardioides)
Derived from the reference map by orthology, which does not show that the pathway is active here.
Class: Pathway map

beta-Oxidation (module M00087, complete in this genome)
1) Palmitoyl-CoA => trans-Hexadec-2-enoyl-CoA. Palmitoyl-CoA + FAD <=> trans-Hexadec-2-enoyl-CoA + FADH2 (R01279, EC 1.3.3.6, 1.3.8.7, 1.3.8.8). Catalysed by acyl-CoA oxidase: KG111_01630; acyl-CoA dehydrogenase: KG111_00435, KG111_06680, KG111_08530, KG111_09030, KG111_09065, KG111_11975; long-chain-acyl-CoA dehydrogenase: KG111_03890, KG111_14570.
2) trans-Hexadec-2-enoyl-CoA <=> (S)-3-Hydroxyhexadecanoyl-CoA. (S)-3-Hydroxyhexadecanoyl-CoA <=> trans-Hexadec-2-enoyl-CoA + H2O (R04738, EC 4.2.1.17). Catalysed by enoyl-CoA hydratase: KG111_05565, KG111_12295; 3-hydroxyacyl-CoA dehydrogenase / enoyl-CoA hydratase / 3-hydroxybutyryl-CoA epimerase: KG111_00325.
3) (S)-3-Hydroxyhexadecanoyl-CoA <=> 3-Oxopalmitoyl-CoA. (S)-3-Hydroxyhexadecanoyl-CoA + NAD+ <=> 3-Oxopalmitoyl-CoA + NADH + H+ (R04737, EC 1.1.1.35). Catalysed by 3-hydroxyacyl-CoA dehydrogenase / enoyl-CoA hydratase / 3-hydroxybutyryl-CoA epimerase: KG111_00325.
4) 3-Oxopalmitoyl-CoA <=> Tetradecanoyl-CoA + Acetyl-CoA. Reaction R03991. No gene is listed for this step.
5) Tetradecanoyl-CoA => trans-Tetradec-2-enoyl-CoA. Tetradecanoyl-CoA + FAD <=> trans-Tetradec-2-enoyl-CoA + FADH2 (R03990, EC 1.3.3.6, 1.3.8.7, 1.3.8.8). Catalysed by acyl-CoA oxidase: KG111_01630; acyl-CoA dehydrogenase: KG111_00435, KG111_06680, KG111_08530, KG111_09030, KG111_09065, KG111_11975; long-chain-acyl-CoA dehydrogenase: KG111_03890, KG111_14570.
6) trans-Tetradec-2-enoyl-CoA <=> (S)-3-Hydroxytetradecanoyl-CoA. (S)-3-Hydroxytetradecanoyl-CoA <=> trans-Tetradec-2-enoyl-CoA + H2O (R04740, EC 4.2.1.17). Catalysed by enoyl-CoA hydratase: KG111_05565, KG111_12295; 3-hydroxyacyl-CoA dehydrogenase / enoyl-CoA hydratase / 3-hydroxybutyryl-CoA epimerase: KG111_00325.
7) (S)-3-Hydroxytetradecanoyl-CoA <=> 3-Oxotetradecanoyl-CoA. (S)-3-Hydroxytetradecanoyl-CoA + NAD+ <=> 3-Oxotetradecanoyl-CoA + NADH (R04739, EC 1.1.1.35). Catalysed by 3-hydroxyacyl-CoA dehydrogenase / enoyl-CoA hydratase / 3-hydroxybutyryl-CoA epimerase: KG111_00325.
8) 3-Oxotetradecanoyl-CoA <=> Lauroyl-CoA + Acetyl-CoA. Reaction R03858. No gene is listed for this step.
9) Lauroyl-CoA => 2-trans-Dodecenoyl-CoA. Lauroyl-CoA + FAD <=> 2-trans-Dodecenoyl-CoA + FADH2 (R03857, EC 1.3.3.6, 1.3.8.7, 1.3.8.8). Catalysed by acyl-CoA oxidase: KG111_01630; acyl-CoA dehydrogenase: KG111_00435, KG111_06680, KG111_08530, KG111_09030, KG111_09065, KG111_11975; long-chain-acyl-CoA dehydrogenase: KG111_03890, KG111_14570.
10) 2-trans-Dodecenoyl-CoA <=> (S)-3-Hydroxydodecanoyl-CoA. (S)-3-Hydroxydodecanoyl-CoA <=> 2-trans-Dodecenoyl-CoA + H2O (R04170, EC 4.2.1.17). Catalysed by enoyl-CoA hydratase: KG111_05565, KG111_12295; 3-hydroxyacyl-CoA dehydrogenase / enoyl-CoA hydratase / 3-hydroxybutyryl-CoA epimerase: KG111_00325.
11) (S)-3-Hydroxydodecanoyl-CoA <=> 3-Oxododecanoyl-CoA. (S)-3-Hydroxydodecanoyl-CoA + NAD+ <=> 3-Oxododecanoyl-CoA + NADH + H+ (R04741, EC 1.1.1.35). Catalysed by 3-hydroxyacyl-CoA dehydrogenase / enoyl-CoA hydratase / 3-hydroxybutyryl-CoA epimerase: KG111_00325.
12) 3-Oxododecanoyl-CoA <=> Decanoyl-CoA + Acetyl-CoA. Reaction R04742. No gene is listed for this step.
13) Decanoyl-CoA => trans-Dec-2-enoyl-CoA. Decanoyl-CoA + FAD <=> trans-Dec-2-enoyl-CoA + FADH2 (R04754, EC 1.3.3.6, 1.3.8.7, 1.3.8.8). Catalysed by acyl-CoA oxidase: KG111_01630; acyl-CoA dehydrogenase: KG111_00435, KG111_06680, KG111_08530, KG111_09030, KG111_09065, KG111_11975; long-chain-acyl-CoA dehydrogenase: KG111_03890, KG111_14570.
14) trans-Dec-2-enoyl-CoA <=> (S)-Hydroxydecanoyl-CoA. (S)-Hydroxydecanoyl-CoA <=> trans-Dec-2-enoyl-CoA + H2O (R04744, EC 4.2.1.17). Catalysed by enoyl-CoA hydratase: KG111_05565, KG111_12295; 3-hydroxyacyl-CoA dehydrogenase / enoyl-CoA hydratase / 3-hydroxybutyryl-CoA epimerase: KG111_00325.
15) (S)-Hydroxydecanoyl-CoA <=> 3-Oxodecanoyl-CoA. Reaction R04743. No gene is listed for this step.
16) 3-Oxodecanoyl-CoA <=> Octanoyl-CoA + Acetyl-CoA. Reaction R03778. No gene is listed for this step.
17) Octanoyl-CoA => trans-Oct-2-enoyl-CoA. Octanoyl-CoA + FAD <=> trans-Oct-2-enoyl-CoA + FADH2 (R03777, EC 1.3.3.6, 1.3.8.7, 1.3.8.8). Catalysed by acyl-CoA oxidase: KG111_01630; acyl-CoA dehydrogenase: KG111_00435, KG111_06680, KG111_08530, KG111_09030, KG111_09065, KG111_11975; long-chain-acyl-CoA dehydrogenase: KG111_03890, KG111_14570.
18) trans-Oct-2-enoyl-CoA <=> (S)-3-Hydroxyoctanoyl-CoA. (S)-3-Hydroxyoctanoyl-CoA <=> trans-Oct-2-enoyl-CoA + H2O (R04746, EC 4.2.1.17). Catalysed by enoyl-CoA hydratase: KG111_05565, KG111_12295; 3-hydroxyacyl-CoA dehydrogenase / enoyl-CoA hydratase / 3-hydroxybutyryl-CoA epimerase: KG111_00325.
19) (S)-3-Hydroxyoctanoyl-CoA <=> 3-Oxooctanoyl-CoA. (S)-3-Hydroxyoctanoyl-CoA + NAD+ <=> 3-Oxooctanoyl-CoA + NADH + H+ (R04745, EC 1.1.1.35). Catalysed by 3-hydroxyacyl-CoA dehydrogenase / enoyl-CoA hydratase / 3-hydroxybutyryl-CoA epimerase: KG111_00325.
20) 3-Oxooctanoyl-CoA <=> Hexanoyl-CoA + Acetyl-CoA. Reaction R04747. No gene is listed for this step.
21) Hexanoyl-CoA => trans-Hex-2-enoyl-CoA. Hexanoyl-CoA + FAD <=> trans-Hex-2-enoyl-CoA + FADH2 (R04751, EC 1.3.3.6, 1.3.8.7, 1.3.8.8). Catalysed by acyl-CoA oxidase: KG111_01630; acyl-CoA dehydrogenase: KG111_00435, KG111_06680, KG111_08530, KG111_09030, KG111_09065, KG111_11975; long-chain-acyl-CoA dehydrogenase: KG111_03890, KG111_14570.
22) trans-Hex-2-enoyl-CoA <=> (S)-Hydroxyhexanoyl-CoA. (S)-Hydroxyhexanoyl-CoA <=> trans-Hex-2-enoyl-CoA + H2O (R04749, EC 4.2.1.17). Catalysed by enoyl-CoA hydratase: KG111_05565, KG111_12295; 3-hydroxyacyl-CoA dehydrogenase / enoyl-CoA hydratase / 3-hydroxybutyryl-CoA epimerase: KG111_00325.
23) (S)-Hydroxyhexanoyl-CoA <=> 3-Oxohexanoyl-CoA. (S)-Hydroxyhexanoyl-CoA + NAD+ <=> 3-Oxohexanoyl-CoA + NADH + H+ (R04748, EC 1.1.1.35). Catalysed by 3-hydroxyacyl-CoA dehydrogenase / enoyl-CoA hydratase / 3-hydroxybutyryl-CoA epimerase: KG111_00325.
24) 3-Oxohexanoyl-CoA <=> Butanoyl-CoA + Acetyl-CoA. Acetyl-CoA + Butanoyl-CoA <=> CoA + 3-Oxohexanoyl-CoA (R01177, EC 2.3.1.9). Catalysed by acetyl-CoA C-acetyltransferase: KG111_00320, KG111_01130, KG111_08370, KG111_08450, KG111_08550, KG111_10255, KG111_11380, KG111_12900, KG111_16425.
25) Butanoyl-CoA <=> Crotonoyl-CoA. Butanoyl-CoA + FAD <=> FADH2 + Crotonoyl-CoA (R01175, EC 1.3.3.6, 1.3.8.7). Catalysed by acyl-CoA oxidase: KG111_01630; acyl-CoA dehydrogenase: KG111_00435, KG111_06680, KG111_08530, KG111_09030, KG111_09065, KG111_11975.
26) Crotonoyl-CoA <=> (S)-3-Hydroxybutanoyl-CoA. (S)-3-Hydroxybutanoyl-CoA <=> Crotonoyl-CoA + H2O (R03026, EC 4.2.1.17). Catalysed by enoyl-CoA hydratase: KG111_05565, KG111_12295; 3-hydroxyacyl-CoA dehydrogenase / enoyl-CoA hydratase / 3-hydroxybutyryl-CoA epimerase: KG111_00325.
27) (S)-3-Hydroxybutanoyl-CoA <=> Acetoacetyl-CoA. (S)-3-Hydroxybutanoyl-CoA + NAD+ <=> Acetoacetyl-CoA + NADH + H+ (R01975, EC 1.1.1.35). Catalysed by 3-hydroxyacyl-CoA dehydrogenase / enoyl-CoA hydratase / 3-hydroxybutyryl-CoA epimerase: KG111_00325.
28) Acetoacetyl-CoA <=> Acetyl-CoA. 2 Acetyl-CoA <=> CoA + Acetoacetyl-CoA (R00238, EC 2.3.1.9). Catalysed by acetyl-CoA C-acetyltransferase: KG111_00320, KG111_01130, KG111_08370, KG111_08450, KG111_08550, KG111_10255, KG111_11380, KG111_12900, KG111_16425.

Fatty acid biosynthesis, initiation (module M00082, complete in this genome)
1) Acetyl-CoA => Malonyl-CoA. ATP + Acetyl-CoA + HCO3- <=> ADP + Orthophosphate + Malonyl-CoA (R00742, EC 6.4.1.2). Catalysed by acetyl-CoA/propionyl-CoA/long-chain acyl-CoA carboxylase, biotin carboxylase, biotin carboxyl carrier protein: KG111_03925, KG111_17380; acetyl-CoA/propionyl-CoA carboxylase carboxyl transferase subunit: KG111_06170.
2) Malonyl-CoA => Malonyl-[acyl-carrier protein]. Malonyl-CoA + Acyl-carrier protein <=> CoA + Malonyl-[acyl-carrier protein] (R01626, EC 2.3.1.39). Catalysed by [acyl-carrier-protein] S-malonyltransferase: KG111_06190.
3) From the substrate of step 1: Acetyl-CoA => Acetyl-[acyl-carrier protein]. Reaction R01624. No gene is listed for this step.
4) Acetyl-[acyl-carrier protein] + Malonyl-[acyl-carrier protein] => Acetoacetyl-[acp]. Acetyl-[acyl-carrier protein] + Malonyl-[acyl-carrier protein] <=> Acetoacetyl-[acp] + CO2 + Acyl-carrier protein (R04355, EC 2.3.1.179). Catalysed by 3-oxoacyl-[acyl-carrier-protein] synthase II: KG111_06175.
Alternative to steps 3-4: Acetyl-CoA + Malonyl-[acyl-carrier protein] => Acetoacetyl-[acp]. Acetyl-CoA + Malonyl-[acyl-carrier protein] <=> Acetoacetyl-[acp] + CoA + CO2 (R10707, EC 2.3.1.180). Catalysed by 3-oxoacyl-[acyl-carrier-protein] synthase III: KG111_02525, KG111_06185.

Further reactions
Acetoacetyl-[acp] => (3R)-3-Hydroxybutanoyl-[acyl-carrier protein]. (3R)-3-Hydroxybutanoyl-[acyl-carrier protein] + NADP+ <=> Acetoacetyl-[acp] + NADPH + H+ (R04533, EC 1.1.1.100). Catalysed by 3-oxoacyl-[acyl-carrier protein] reductase: KG111_08360, KG111_08920, fabG (KG111_08950), KG111_10260, fabG (KG111_13345).
Butyryl-[acp] + Malonyl-[acyl-carrier protein] => 3-Oxohexanoyl-[acp]. Butyryl-[acp] + Malonyl-[acyl-carrier protein] <=> 3-Oxohexanoyl-[acp] + CO2 + Acyl-carrier protein (R04952, EC 2.3.1.179). Catalysed by 3-oxoacyl-[acyl-carrier-protein] synthase II: KG111_06175.
3-Oxohexanoyl-[acp] => (3R)-3-Hydroxyhexanoyl-[acyl-carrier protein]. (3R)-3-Hydroxyhexanoyl-[acyl-carrier protein] + NADP+ <=> 3-Oxohexanoyl-[acp] + NADPH + H+ (R04953, EC 1.1.1.100). Catalysed by 3-oxoacyl-[acyl-carrier protein] reductase: KG111_08360, KG111_08920, fabG, KG111_10260.
Hexanoyl-[acp] + Malonyl-[acyl-carrier protein] => 3-Oxooctanoyl-[acp]. Hexanoyl-[acp] + Malonyl-[acyl-carrier protein] <=> 3-Oxooctanoyl-[acp] + CO2 + Acyl-carrier protein (R04957, EC 2.3.1.179). Catalysed by 3-oxoacyl-[acyl-carrier-protein] synthase II: KG111_06175.
3-Oxooctanoyl-[acp] => (3R)-3-Hydroxyoctanoyl-[acyl-carrier protein]. (3R)-3-Hydroxyoctanoyl-[acyl-carrier protein] + NADP+ <=> 3-Oxooctanoyl-[acp] + NADPH + H+ (R04536, EC 1.1.1.100). Catalysed by 3-oxoacyl-[acyl-carrier protein] reductase: KG111_08360, KG111_08920, fabG, KG111_10260.
Octanoyl-[acp] + Malonyl-[acyl-carrier protein] => 3-Oxodecanoyl-[acp]. Octanoyl-[acp] + Malonyl-[acyl-carrier protein] <=> 3-Oxodecanoyl-[acp] + CO2 + Acyl-carrier protein (R04960, EC 2.3.1.179). Catalysed by 3-oxoacyl-[acyl-carrier-protein] synthase II: KG111_06175.
3-Oxodecanoyl-[acp] => (3R)-3-Hydroxydecanoyl-[acyl-carrier protein]. (3R)-3-Hydroxydecanoyl-[acyl-carrier protein] + NADP+ <=> 3-Oxodecanoyl-[acp] + NADPH (R04534, EC 1.1.1.100). Catalysed by 3-oxoacyl-[acyl-carrier protein] reductase: KG111_08360, KG111_08920, fabG, KG111_10260.
Decanoyl-[acp] + Malonyl-[acyl-carrier protein] => 3-Oxododecanoyl-[acp]. Decanoyl-[acp] + Malonyl-[acyl-carrier protein] <=> 3-Oxododecanoyl-[acp] + CO2 + Acyl-carrier protein (R04963, EC 2.3.1.179). Catalysed by 3-oxoacyl-[acyl-carrier-protein] synthase II: KG111_06175.
3-Oxododecanoyl-[acp] => (3R)-3-Hydroxydodecanoyl-[acyl-carrier protein]. (3R)-3-Hydroxydodecanoyl-[acyl-carrier protein] + NADP+ <=> 3-Oxododecanoyl-[acp] + NADPH + H+ (R04964, EC 1.1.1.100). Catalysed by 3-oxoacyl-[acyl-carrier protein] reductase: KG111_08360, KG111_08920, fabG, KG111_10260.
Dodecanoyl-[acyl-carrier protein] + Malonyl-[acyl-carrier protein] => 3-Oxotetradecanoyl-[acp]. Dodecanoyl-[acyl-carrier protein] + Malonyl-[acyl-carrier protein] <=> 3-Oxotetradecanoyl-[acp] + CO2 + Acyl-carrier protein (R04726, EC 2.3.1.179). Catalysed by 3-oxoacyl-[acyl-carrier-protein] synthase II: KG111_06175.
3-Oxotetradecanoyl-[acp] => (3R)-3-Hydroxytetradecanoyl-[acyl-carrier protein]. (3R)-3-Hydroxytetradecanoyl-[acyl-carrier protein] + NADP+ <=> 3-Oxotetradecanoyl-[acp] + NADPH + H+ (R04566, EC 1.1.1.100). Catalysed by 3-oxoacyl-[acyl-carrier protein] reductase: KG111_08360, KG111_08920, fabG, KG111_10260.
Tetradecanoyl-[acp] + Malonyl-[acyl-carrier protein] => 3-Oxohexadecanoyl-[acp]. Tetradecanoyl-[acp] + Malonyl-[acyl-carrier protein] <=> 3-Oxohexadecanoyl-[acp] + CO2 + Acyl-carrier protein (R04968, EC 2.3.1.179). Catalysed by 3-oxoacyl-[acyl-carrier-protein] synthase II: KG111_06175.
3-Oxohexadecanoyl-[acp] => (3R)-3-Hydroxypalmitoyl-[acyl-carrier protein]. (3R)-3-Hydroxypalmitoyl-[acyl-carrier protein] + NADP+ <=> 3-Oxohexadecanoyl-[acp] + NADPH + H+ (R04543, EC 1.1.1.100). Catalysed by 3-oxoacyl-[acyl-carrier protein] reductase: KG111_08360, KG111_08920, fabG, KG111_10260.
(6Z,9Z,12Z,15Z,18Z,21Z)-Tetracosahexaenoyl-CoA => (2E,6Z,9Z,12Z,15Z,18Z,21Z)-Tetracosaheptaenoyl-CoA. (6Z,9Z,12Z,15Z,18Z,21Z)-Tetracosahexaenoyl-CoA + Oxygen <=> (2E,6Z,9Z,12Z,15Z,18Z,21Z)-Tetracosaheptaenoyl-CoA + Hydrogen peroxide (R07934, EC 1.3.3.6). Catalysed by acyl-CoA oxidase: KG111_01630.
(6Z,9Z,12Z,15Z,18Z)-Tetracosapentaenoyl-CoA => (2E,6Z,9Z,12Z,15Z,18Z)-Tetracosahexaenoyl-CoA. (6Z,9Z,12Z,15Z,18Z)-Tetracosapentaenoyl-CoA + Oxygen <=> (2E,6Z,9Z,12Z,15Z,18Z)-Tetracosahexaenoyl-CoA + Hydrogen peroxide (R07950, EC 1.3.3.6). Catalysed by acyl-CoA oxidase: KG111_01630.
Hexadecanoic acid => Palmitoyl-CoA. ATP + Hexadecanoic acid + CoA <=> AMP + Palmitoyl-CoA + Diphosphate (R01280, EC 6.2.1.3). Catalysed by long-chain-fatty-acid---CoA ligase: KG111_01160, KG111_01185, KG111_05840, KG111_06935, KG111_08535, KG111_11050, KG111_16125, KG111_16185.
Hexadecanoyl-[acp] => 3-Oxostearoyl-[acp]. Hexadecanoyl-[acp] + Malonyl-[acyl-carrier protein] <=> 3-Oxostearoyl-[acp] + Acyl-carrier protein + CO2 (R07762, EC 2.3.1.179). Catalysed by 3-oxoacyl-[acyl-carrier-protein] synthase II: KG111_06175.
3-Oxostearoyl-[acp] => (3R)-3-Hydroxyoctadecanoyl-[acyl-carrier protein]. 3-Oxostearoyl-[acp] + NADPH + H+ <=> (3R)-3-Hydroxyoctadecanoyl-[acyl-carrier protein] + NADP+ (R07763, EC 1.1.1.100). Catalysed by 3-oxoacyl-[acyl-carrier protein] reductase: KG111_08360, KG111_08920, fabG, KG111_10260.
Links Stearoyl-CoA and Oleoyl-CoA. Stearoyl-CoA + 2 Ferrocytochrome b5 + Oxygen + 2 H+ <=> Oleoyl-CoA + 2 Ferricytochrome b5 + 2 H2O (R02222, EC 1.14.19.1). Catalysed by stearoyl-CoA desaturase (Delta-9 desaturase): KG111_13295.
Links Stearoyl-CoA and Oleoyl-CoA. Stearoyl-CoA + NADPH + H+ + Oxygen <=> Oleoyl-CoA + NADP+ + 2 H2O (R12048, EC 1.14.19.-). Catalysed by NADPH-dependent stearoyl-CoA 9-desaturase: KG111_11665, KG111_16505; stearoyl-CoA 9-desaturase NADPH oxidoreductase: KG111_08510, KG111_11670, KG111_16500.

Modules complete in this genome
beta-Oxidation, acyl-CoA synthesis (M00086)
Fatty acid biosynthesis, initiation (M00082)
beta-Oxidation (M00087)

Related pathways
Citrate cycle (TCA cycle)
